Purine metabolism in Secundilactobacillus kimchicus JCM 15530
Subsystem of Lactobacillus kimchicus JCM 15530 (Tjmoutinho/Lactobacillus), a genome-scale metabolic model of Secundilactobacillus kimchicus JCM 15530. It holds 57 reactions and 44 genes.
The model file names no subsystems; reactions are grouped by the subsystem or pathway that their identifiers have in BiGG, VMH, KEGG or MetaCyc, so a group may be only a fragment of its pathway.

- H2O + ATP -> ADP + Phosphate + H+ in the cytosol. ATP phosphohydrolase (protein-secreting) (EC 3.6.1.15, 3.6.1.3, 3.6.1.5), encoded by 1302272_._5_._peg_._1151 or 1302272_._5_._peg_._749.
- Phosphate + Inosine <-> HYXN + Ribose 1-phosphate in the cytosol. inosine:phosphate alpha-D-ribosyltransferase (EC 2.4.2.1, 2.4.2.15), encoded by 1302272_._5_._peg_._2182.
- PRPP + HYXN -> PPi + H+ + IMP in the cytosol. IMP:diphosphate phospho-D-ribosyltransferase (EC 2.4.2.8), encoded by 1302272_._5_._peg_._803.
- GTP + L-Aspartate + IMP -> Phosphate + GDP + 2 H+ + Adenylosuccinate in the cytosol. IMP:L-aspartate ligase (GDP-forming) (EC 6.3.4.4), encoded by 1302272_._5_._peg_._2321.
- Adenylosuccinate <-> AMP + Fumarate in the cytosol. N6-(1,2-dicarboxyethyl)AMP AMP-lyase (fumarate-forming) (EC 4.3.2.2), encoded by 1302272_._5_._peg_._2322 or 1302272_._5_._peg_._2322.
- SAICAR <-> H+ + Fumarate + AICAR in the cytosol. 1-(5'-Phosphoribosyl)-5-amino-4-(N-succinocarboxamide)-imidazole AMP-lyase (EC 4.3.2.2), encoded by 1302272_._5_._peg_._2322 or 1302272_._5_._peg_._2322.
- 10-Formyltetrahydrofolate + AICAR <-> Tetrahydrofolate + FAICAR in the cytosol. 10-Formyltetrahydrofolate:5'-phosphoribosyl-5-amino-4-imidazolecarboxamide formyltransferase (EC 2.1.2.3), encoded by 1302272_._5_._peg_._18 and 1302272_._5_._peg_._18.
- 10-Formyltetrahydrofolate + GAR <-> H+ + Tetrahydrofolate + N-Formyl-GAR in the cytosol. 10-Formyltetrahydrofolate:5'-phosphoribosylglycinamide formyltransferase (EC 2.1.2.2), encoded by 1302272_._5_._peg_._17 or 1302272_._5_._peg_._17.
- H2O + ATP + L-Glutamine + N-Formyl-GAR -> ADP + Phosphate + L-Glutamate + H+ + 5'-Phosphoribosylformylglycinamidine in the cytosol. 5'-Phosphoribosylformylglycinamide:L-glutamine amido-ligase (ADP-forming) (EC 6.3.5.3), encoded by 1302272_._5_._peg_._13 and 1302272_._5_._peg_._14.
- ATP + 5'-Phosphoribosylformylglycinamidine <-> ADP + Phosphate + H+ + AIR in the cytosol. 2-(Formamido)-N1-(5-phosphoribosyl)acetamidine cyclo-ligase (ADP-forming) (EC 6.3.3.1), encoded by 1302272_._5_._peg_._16 or 1302272_._5_._peg_._16.
- H2O + IMP <-> FAICAR in the cytosol. IMP 1,2-hydrolase (decyclizing) (EC 2.1.2.3, 3.5.4.10), encoded by 1302272_._5_._peg_._18 and 1302272_._5_._peg_._18.
- H2O + NAD + IMP <-> NADH + H+ + XMP in the cytosol. IMP:NAD+ oxidoreductase (EC 1.1.1.205), encoded by 1302272_._5_._peg_._2447.
- ATP + NH3 + XMP -> PPi + AMP + 3 H+ + GMP in the cytosol. Xanthosine-5'-phosphate:ammonia ligase (AMP-forming) (EC 6.3.4.1, 6.3.5.2), no gene assigned.
- NADPH + 2 H+ + GMP -> NADP + NH3 + IMP in the cytosol. inosine-5'-phosphate:NADP+ oxidoreductase (aminating) (EC 1.6.6.8, 1.7.1.7), encoded by 1302272_._5_._peg_._2320.
- ATP + H+ + GMP <-> ADP + GDP in the cytosol. ATP:GMP phosphotransferase (EC 2.7.4.8), encoded by 1302272_._5_._peg_._199 or 1302272_._5_._peg_._199.
- H2O + Inosine <-> D-Ribose + HYXN in the cytosol. Inosine ribohydrolase (EC 3.2.2.1, 3.2.2.2, 3.2.2.8), encoded by 1302272_._5_._peg_._1102 or 1302272_._5_._peg_._1465 or 1302272_._5_._peg_._1579.
- H2O + Adenosine <-> D-Ribose + Adenine in the cytosol. Adenosine ribohydrolase (EC 3.2.2.1, 3.2.2.7, 3.2.2.8), encoded by 1302272_._5_._peg_._1102 or 1302272_._5_._peg_._1465 or 1302272_._5_._peg_._1579.
- H2O + Xanthosine <-> D-Ribose + XAN in the cytosol. Xanthosine ribohydrolase (EC 3.2.2.1, 3.2.2.8), encoded by 1302272_._5_._peg_._1102 or 1302272_._5_._peg_._1465 or 1302272_._5_._peg_._1579.
- H2O + Guanosine <-> D-Ribose + Guanine in the cytosol. Guanosine ribohydrolase (EC 3.2.2.1, 3.2.2.8), encoded by 1302272_._5_._peg_._1102 or 1302272_._5_._peg_._1465 or 1302272_._5_._peg_._1579.
- Phosphate + Guanosine <-> Guanine + Ribose 1-phosphate in the cytosol. guanosine:phosphate alpha-D-ribosyltransferase (EC 2.4.2.1, 2.4.2.15), encoded by 1302272_._5_._peg_._2182.
- PRPP + Guanine -> PPi + H+ + GMP in the cytosol. GMP:diphosphate 5-phospho-alpha-D-ribosyltransferase (EC 2.4.2.22, 2.4.2.7, 2.4.2.8), encoded by 1302272_._5_._peg_._803.
- Phosphate + Deoxyguanosine <-> Guanine + deoxyribose-1-phosphate in the cytosol. Deoxyguanosine:orthophosphate ribosyltransferase (EC 2.4.2.1, 2.4.2.4), encoded by 1302272_._5_._peg_._2182.
- Phosphate + Deoxyadenosine <-> Adenine + deoxyribose-1-phosphate in the cytosol. Deoxyadenosine:orthophosphate ribosyltransferase (EC 2.4.2.1), encoded by 1302272_._5_._peg_._2182.
- PRPP + Adenine -> PPi + AMP + H+ in the cytosol. AMP:diphosphate phospho-D-ribosyltransferase (EC 2.4.2.7, 2.4.2.8), encoded by 1302272_._5_._peg_._397.
- Phosphate + Adenosine <-> Adenine + Ribose 1-phosphate in the cytosol. Adenosine:phosphate alpha-D-ribosyltransferase (EC 2.4.2.1), encoded by 1302272_._5_._peg_._2182.
- Phosphate + Urate-3-ribonucleoside <-> Urate + Ribose 1-phosphate in the cytosol. urate-3-ribonucleoside:phosphate D-ribosyltransferase (EC 2.4.2.16), encoded by 1302272_._5_._peg_._2184.
- Phosphate + Xanthosine <-> XAN + Ribose 1-phosphate in the cytosol. Xanthosine:orthophosphate ribosyltransferase (EC 2.4.2.-, 2.4.2.1), encoded by 1302272_._5_._peg_._2182.
- PRPP + XAN -> PPi + H+ + XMP in the cytosol. XMP:pyrophosphate phosphoribosyltransferase (EC 2.4.2.22, 2.4.2.8), encoded by 1302272_._5_._peg_._803 or 1302272_._5_._peg_._1314.
- H2O + XAN <-> H+ + 5-Ureido-4-imidazole carboxylate in the cytosol. rxn01543 (EC 3.5.2.-), encoded by 1302272_._5_._peg_._2309.
- H2O + 2 H+ + 5-Ureido-4-imidazole carboxylate <-> CO2 + NH3 + 5-Amino-4-imidazole carboxylate in the cytosol. rxn03323 (EC 3.5.3.-), encoded by 1302272_._5_._peg_._1458 or 1302272_._5_._peg_._1460.
- Phosphate + Deoxyinosine <-> HYXN + deoxyribose-1-phosphate in the cytosol. Deoxyinosine:orthophosphate ribosyltransferase (EC 2.4.2.1, 2.4.2.4), encoded by 1302272_._5_._peg_._2182.
- H2O + Guanosine 3',5'-bis(diphosphate) -> PPi + GDP in the cytosol. guanosine-3',5'-bis(diphosphate) 3'-diphosphohydrolase (EC 3.1.7.2), encoded by 1302272_._5_._peg_._341.
- ATP + AMP + H+ <-> 2 ADP in the cytosol. ATP:AMP phosphotransferase (EC 2.7.4.3), encoded by 1302272_._5_._peg_._1285.
- GTP + trdrd -> H2O + dGTP + trdox in the cytosol. 2'-Deoxyguanosine 5'-triphosphate:oxydized-thioredoxin 2'-oxidoreductase (EC 1.17.4.2), encoded by 1302272_._5_._peg_._79.
- ATP + dGDP <-> ADP + dGTP in the cytosol. ATP:dGDP phosphotransferase (EC 2.7.4.6), encoded by 1302272_._5_._peg_._48.
- ATP + Deoxyguanosine <-> ADP + H+ + dGMP in the cytosol. ATP:deoxyguanosine 5'-phosphotransferase (EC 2.7.1.113), encoded by ((1302272_._5_._peg_._1252 or 1302272_._5_._peg_._29) and (1302272_._5_._peg_._1252 or 1302272_._5_._peg_._29)) or (1302272_._5_._peg_._1252 or 1302272_._5_._peg_._29).
- ATP + H+ + dGMP <-> ADP + dGDP in the cytosol. ATP:(d)GMP phosphotransferase (EC 2.7.4.12, 2.7.4.8), encoded by 1302272_._5_._peg_._199 or 1302272_._5_._peg_._199.
- H2O + L-Glutamine + PRPP -> PPi + L-Glutamate + H+ + 5-Phosphoribosylamine in the cytosol. 5-phosphoribosylamine:diphosphate phospho-alpha-D-ribosyltransferase (glutamate-amidating) (EC 2.4.2.14), encoded by 1302272_._5_._peg_._15 or 1302272_._5_._peg_._856.
- ATP + Glycine + 5-Phosphoribosylamine -> ADP + Phosphate + H+ + GAR in the cytosol. 5-Phospho-D-ribosylamine:glycine ligase (ADP-forming) (EC 6.3.4.13), encoded by 1302272_._5_._peg_._19.
- ATP + GDP <-> ADP + GTP in the cytosol. ATP:GDP phosphotransferase (EC 2.7.4.6), encoded by 1302272_._5_._peg_._48.
- ATP + L-Aspartate + 5'-Phosphoribosyl-4-carboxy-5-aminoimidazole -> ADP + Phosphate + H+ + SAICAR in the cytosol. 1-(5-Phosphoribosyl)-5-amino-4-carboxyimidazole:L-aspartate ligase (ADP-forming) (EC 6.3.2.6), encoded by 1302272_._5_._peg_._11 or 1302272_._5_._peg_._16.
- ATP + IDP <-> ADP + ITP in the cytosol. ATP:IDP phosphotransferase (EC 2.7.4.6), encoded by 1302272_._5_._peg_._48.
- H2O + ADPribose -> AMP + 2 H+ + ribose-5-phosphate in the cytosol. ADPribose ribophosphohydrolase (EC 3.6.1.-, 3.6.1.13, 3.6.1.21), encoded by 1302272_._5_._peg_._466.
- H2O + Ureidoglycine <-> NH3 + Ureidoglycolate in the cytosol. Ureidoglycine aminohydrolase (EC 3.5.3.-, 3.5.3.26), encoded by 1302272_._5_._peg_._1458 or 1302272_._5_._peg_._1460.
- ATP + Deoxyadenosine <-> ADP + H+ + dAMP in the cytosol. ATP:deoxyadenosine 5'-phosphotransferase (EC 2.7.1.76), encoded by (1302272_._5_._peg_._1252 or 1302272_._5_._peg_._29) and (1302272_._5_._peg_._1252 or 1302272_._5_._peg_._29).
- ATP + H+ + dAMP <-> ADP + dADP in the cytosol. ATP:dAMP phosphotransferase (EC 2.7.4.11, 2.7.4.3), encoded by 1302272_._5_._peg_._1285.
- ATP + dADP <-> ADP + dATP in the cytosol. ATP:dADP phosphotransferase (EC 2.7.4.6), encoded by 1302272_._5_._peg_._48.
- ADP + trdrd -> H2O + dADP + trdox in the cytosol. 2'-Deoxyadenosine 5'-diphosphate:oxidized-thioredoxin 2'-oxidoreductase (EC 1.17.4.1), encoded by 1302272_._5_._peg_._1783 and 1302272_._5_._peg_._1784 and 1302272_._5_._peg_._860.
- ATP + GTP <-> AMP + 2 H+ + Guanosine 5'-triphosphate,3'-diphosphate in the cytosol. ATP:GTP 3'-diphosphotransferase (EC 2.7.6.5), encoded by 1302272_._5_._peg_._341 or 1302272_._5_._peg_._492.
- H2O + 2',3'-Cyclic AMP -> H+ + 3'-AMP in the cytosol. 2',3'-Cyclic AMP 3'-nucleotidohydrolase (EC 3.1.4.16), encoded by 1302272_._5_._peg_._2231.
- H2O + 2',3'-Cyclic GMP -> H+ + Gp in the cytosol. 2',3'-Cyclic GMP 3'-nucleotidohydrolase (EC 3.1.4.16), encoded by 1302272_._5_._peg_._2231.
- GDP + trdrd -> H2O + dGDP + trdox in the cytosol. 2'-Deoxyguanosine 5'-diphosphate:oxidized-thioredoxin 2'-oxidoreductase (EC 1.17.4.1), encoded by 1302272_._5_._peg_._1783 and 1302272_._5_._peg_._1784 and 1302272_._5_._peg_._860.
- ATP + CO2 + NH3 <-> ADP + 2 H+ + Carbamoylphosphate in the cytosol. ATP:carbamate phosphotransferase (EC 2.7.2.2), encoded by 1302272_._5_._peg_._1181 or 1302272_._5_._peg_._1199 or 1302272_._5_._peg_._1459 or 1302272_._5_._peg_._451.
- H2O + 5-Hydroxyisourate -> H+ + 5-Hydroxy-2-oxo-4-ureido-2,5-dihydro-1H-imidazole-5-carboxylate in the cytosol. 5-Hydroxyisourate amidohydrolase (EC 3.5.2.17), encoded by 1302272_._5_._peg_._1046.
- 5-Hydroxy-2-oxo-4-ureido-2,5-dihydro-1H-imidazole-5-carboxylate -> CO2 + (R)-Allantoin in the cytosol. rxn04457, no gene assigned.
- ATP + trdrd -> H2O + dATP + trdox in the cytosol. 2'-Deoxyadenosine 5'-triphosphate:oxydized-thioredoxin 2'-oxidoreductase (EC 1.17.4.2), encoded by 1302272_._5_._peg_._79.
- Formiminoglycine <-> H2O + H+ + Imidazolone in the cytosol. rxn02827 (EC 3.5.2.-), encoded by 1302272_._5_._peg_._2309.

Genes: 1302272_._5_._peg_._803, 1302272_._5_._peg_._1151, 1302272_._5_._peg_._749, 1302272_._5_._peg_._2182, 1302272_._5_._peg_._2322, 1302272_._5_._peg_._341, 1302272_._5_._peg_._2320, 1302272_._5_._peg_._1285, 1302272_._5_._peg_._79, 1302272_._5_._peg_._1252, 1302272_._5_._peg_._29, 1302272_._5_._peg_._1102, 1302272_._5_._peg_._1465, 1302272_._5_._peg_._1579, 1302272_._5_._peg_._397, 1302272_._5_._peg_._15, 1302272_._5_._peg_._856, 1302272_._5_._peg_._48, 1302272_._5_._peg_._2321, 1302272_._5_._peg_._199, 1302272_._5_._peg_._11, 1302272_._5_._peg_._16, 1302272_._5_._peg_._1314, 1302272_._5_._peg_._18, 1302272_._5_._peg_._466, 1302272_._5_._peg_._1458, 1302272_._5_._peg_._1460, 1302272_._5_._peg_._2309, 1302272_._5_._peg_._19, 1302272_._5_._peg_._2184, 1302272_._5_._peg_._1783, 1302272_._5_._peg_._1784, 1302272_._5_._peg_._860, 1302272_._5_._peg_._492, 1302272_._5_._peg_._2231, 1302272_._5_._peg_._2447, 1302272_._5_._peg_._13, 1302272_._5_._peg_._14, 1302272_._5_._peg_._1181, 1302272_._5_._peg_._1199, 1302272_._5_._peg_._1459, 1302272_._5_._peg_._451, 1302272_._5_._peg_._1046, 1302272_._5_._peg_._17